Latilactobacillus_curvatus_ELA204098_testmultiplegenomes (TheMEMOLab/SalmonMicrobialGenomeAtlas_SMGA): genome-scale metabolic model of Latilactobacillus curvatus
File Latilactobacillus_curvatus_ELA204098_testmultiplegenomes.mat in the GitHub repository TheMEMOLab/SalmonMicrobialGenomeAtlas_SMGA.

The model has 830 reactions, 810 metabolites and 529 genes. Metabolites by compartment: cytosol 705, extracellular space 105.
The model file names no subsystems; reactions are grouped by the subsystem or pathway that their identifiers have in BiGG, VMH, KEGG or MetaCyc, so a group may be only a fragment of its pathway.

Subsystems (reactions, genes):
- Reactions with no subsystem: 198, 173
- Transport: 118, 96
- Exchange/demand reaction: 102, 0
- Purine metabolism: 51, 47
- Pyrimidine metabolism: 49, 28
- Lipopolysaccharide biosynthesis: 16, 1
- Glycolysis / Gluconeogenesis: 15, 21
- Porphyrin and chlorophyll metabolism: 15, 4
- Lysine biosynthesis: 13, 9
- Galactose metabolism: 12, 20
- Amino sugar and nucleotide sugar metabolism: 11, 13
- Ubiquinone and other terpenoid-quinone biosynthesis: 11, 2
- Pentose phosphate pathway: 10, 9
- Terpenoid backbone biosynthesis: 10, 10
- Pantothenate and CoA biosynthesis: 9, 6
- Alanine, aspartate and glutamate metabolism: 9, 11
- One carbon pool by folate: 9, 6
- Glycine, serine and threonine metabolism: 8, 12
- Peptidoglycan biosynthesis: 8, 6
- Nicotinate and nicotinamide metabolism: 7, 5
- Pyruvate metabolism: 7, 8
- Cysteine and methionine metabolism: 6, 7
- Streptomycin biosynthesis: 6, 16
- Thiamine metabolism: 6, 6
- Arginine and proline metabolism: 6, 4
- Fatty acid elongation: 6, 1
- Fatty acid biosynthesis: 6, 2
- Exchange and demand reactions: 5, 0
- Starch and sucrose metabolism: 5, 6
- Propanoate metabolism: 5, 6
- Glycerophospholipid metabolism: 5, 5
- Phenylalanine, tyrosine and tryptophan biosynthesis: 5, 5
- Glyoxylate and dicarboxylate metabolism: 4, 4
- Methane metabolism: 4, 3
- Fructose and mannose metabolism: 4, 7
- D-Glutamine and D-glutamate metabolism: 3, 3
- Glutathione metabolism: 3, 2
- Folate biosynthesis: 3, 3
- Riboflavin metabolism: 2, 1
- Vitamin B6 metabolism: 2, 1
- Phenylalanine metabolism: 2, 5
- Taurine and hypotaurine metabolism: 2, 4
- Pentose and glucuronate interconversions: 2, 5
- D-Alanine metabolism: 2, 3
- Carbon fixation in photosynthetic organisms: 2, 2
- Glycerolipid metabolism: 2, 4
- Inositol phosphate metabolism: 2, 1
- Valine, leucine and isoleucine biosynthesis: 2, 1
- Lipoic acid metabolism: 2, 1
- glycerol-3-phosphate to cytochrome bo oxidase electron transfer: 2, 1
- Lipid A-core biosynthesis (E. coli K-12): 2, 0
- (aminomethyl)phosphonate degradation: 1, 1
- iron reduction and absorption: 1, 0
- pyruvate fermentation to acetate and lactate I: 1, 4
- Fatty Acid Degradation: 1, 1
- superoxide radicals degradation: 1, 1
- pentose phosphate pathway (oxidative branch) I: 1, 1
- Carbon fixation pathways in prokaryotes: 1, 1
- Valine, leucine and isoleucine degradation: 1, 1
- glycerol degradation V: 1, 4
- sedoheptulose bisphosphate bypass: 1, 1
- Synthesis and degradation of ketone bodies: 1, 1
- L-lysine biosynthesis I: 1, 1
- Biosynthesis of siderophore group nonribosomal peptides: 1, 2
- Benzoate degradation: 1, 1
- Lysine degradation: 1, 0
- Tryptophan metabolism: 1, 0
- rubber biosynthesis: 1, 1
- Butirosin and neomycin biosynthesis: 1, 1
- Nitrogen metabolism: 1, 0
- Sulfur metabolism: 1, 3
- ophiobolin F biosynthesis: 1, 3
- 1,3-propanediol biosynthesis (engineered): 1, 1
- glycerol degradation I: 1, 3
- 9-decynoate biosynthesis: 1, 1
- enterobacterial common antigen biosynthesis: 1, 1
- ATP biosynthesis: 1, 7
- superpathway of chorismate metabolism: 1, 0
- superpathway of methylglyoxal degradation: 1, 1
- aerobic respiration I (cytochrome c): 1, 3
- heterolactic fermentation: 1, 2
- Butanoate metabolism: 1, 1
- thiamine diphosphate biosynthesis I (E. coli): 1, 1
- L-lysine degradation VII: 1, 0
- methanogenesis from H2 and CO2: 1, 2

Biomass reaction GramNegativeBiomass auto biomass: 40.1102 ATP + 35.5403 H2O + 0.00280616 Thiamine diphosphate + 0.00280616 Nicotinamide adenine dinucleotide + 0.00280616 Fe2+ + 0.00280616 Iron (Fe3+) + 0.00280616 Nicotinamide adenine dinucleotide phosphate + 0.00280616 Coenzyme A + 0.0908319 UTP + 0.00280616 FMN + 0.00280616 Flavin adenine dinucleotide oxidized + 0.00280616 Pyridoxal 5'-phosphate + 0.127801 L-Methionine + 0.00280616 S-Adenosyl-L-methionine + 0.179456 L-Serine + 0.219088 L-Glutamate + 0.219088 L-Glutamine + 0.00280616 Protoheme + 0.135407 GTP + 0.200831 L-Aspartate + 0.427934 L-Alanine + 0.00280616 UDP-N-acetyl-D-glucosamine + 0.285438 L-Lysine + 0.200831 L-Asparagine + 0.50987 Glycine + 0.00280616 Reduced glutathione + 0.00280616 Riboflavin + 0.0841036 CTP + 0.154519 L-Phenylalanine + 0.120677 L-Tyrosine + 0.0761465 L-Cysteine + 0.00280616 5,6,7,8-Tetrahydrofolate + 0.00280616 10-Formyltetrahydrofolate + 0.211073 L-Threonine + 0.0185214 DATP + 0.00280616 5-Methyltetrahydrofolate + 0.184355 L-Proline + 0.00280616 Adenosylcobalamin + 0.0135225 DGTP + 0.0185214 DTTP + 0.0135225 DCTP + 0.00280616 Siroheme + 0.0250106 Undecaprenyl diphosphate + 0.00280616 Manganese + 0.00280616 Zinc + 0.00280616 Putrescine + 0.00280616 Spermidine + 0.00280616 Potassium + 0.00280616 Biotin + 0.375389 L-Leucine + 0.241799 L-Isoleucine + 0.0792636 L-Histidine + 0.246697 L-Arginine + 0.00280616 ACP + 0.00280616 Calcium + 0.00280616 Copper + 0.00280616 Magnesium + 0.00280616 Sulfate + 0.0472019 L-Tryptophan + 0.352233 L-Valine + 0.00280616 Chloride + 0.00280616 Co2+ + 0.00280616 Ubiquinone-8 + 0.00280616 Menaquinone 8 + 0.00280616 2-Demethylmenaquinone 8 + 0.0250106 Core oligosaccharide lipid A + 0.0311453 Phosphatidylglycerol (dioctadecanoyl, n-C18:0) + 0.0311453 Phosphatidylethanolamine (dioctadecanoyl, n-C18:0) + 0.0250106 PGP + 0.0311453 Cardiolipin (tetraoctadecanoyl, n-C18:0) + proteinsynth + dnarep + rnatrans => 40 ADP + 39.9972 Phosphate + 40 H+ + Biomass: total + 0.484606 Diphosphate + 0.00280616 5,6-Dimethylbenzimidazole + 0.00280616 Cobinamide + 0.00280616 Apoprotein + 0.0250106 PGPm1